Membrane Lipid Metabolism in an organism or community that the file does not name
Subsystem of iAN840m (opencobra/m_model_collection), a genome-scale metabolic model of an organism or community that the file does not name. It holds 12 reactions and 9 genes.
The model file names no subsystems; reactions are grouped by the subsystem or pathway that their identifiers have in BiGG, VMH, KEGG or MetaCyc, so a group may be only a fragment of its pathway.

- Acetyl CoA + acyl carrier protein ⇌ Coenzyme A + Acetyl ACP in the cytosol. Acetyl CoA ACP transacylase (EC 2.3.1.-, 2.3.1.179, 2.3.1.180), encoded by gapfilled.
- H_H + Malonyl acyl carrier protein + Acetyl ACP → Acetoacetyl ACP + acyl carrier protein + CO2_CO2 in the cytosol. b ketoacyl synthase (EC 2.3.1.-, 2.3.1.179, 2.3.1.180), encoded by fabB or fabF3 or fabF4 or fabH2.
- acyl carrier protein + Malonyl CoA ⇌ Malonyl acyl carrier protein + Coenzyme A in the cytosol. Malonyl CoA ACP transacylase (EC 2.3.1.-, 2.3.1.0, 2.3.1.39), encoded by fabD1 or fabD2.
- Acetoacetyl ACP + 10 Nicotinamide adenine dinucleotide phosphate reduced + 14 H_H + 4 Malonyl acyl carrier protein → 10 Nicotinamide adenine dinucleotide phosphate + 4 CO2_CO2 + Dodecanoyl ACP n C120ACP + 5 H2O_H2O + 4 acyl carrier protein in the cytosol. Fatty acid biosynthesis (n C12:0), encoded by gapfilled.
- Nicotinamide adenine dinucleotide phosphate reduced + 2 H_H + Dodecanoyl ACP n C120ACP + Malonyl acyl carrier protein → acyl carrier protein + R 3 Hydroxytetradecanoyl acyl carrier protein + Nicotinamide adenine dinucleotide phosphate + CO2_CO2 in the cytosol. 3 hydroxy myristoyl ACP synthesis, encoded by (fabB and fabG) or (fabB and fabG6) or (fabF3 and fabG) or (fabF3 and fabG6) or (fabF4 and fabG) or (fabF4 and fabG6).
- Acetoacetyl ACP + 12 Nicotinamide adenine dinucleotide phosphate reduced + 17 H_H + 5 Malonyl acyl carrier protein → 6 H2O_H2O + 5 acyl carrier protein + Myristoyl ACP n C140ACP + 12 Nicotinamide adenine dinucleotide phosphate + 5 CO2_CO2 in the cytosol. Fatty acid biosynthesis (n C14:0), encoded by gapfilled.
- Acetoacetyl ACP + 11 Nicotinamide adenine dinucleotide phosphate reduced + 16 H_H + 5 Malonyl acyl carrier protein → 6 H2O_H2O + 5 acyl carrier protein + cis tetradec 7 enoyl acyl carrier protein n C141 + 11 Nicotinamide adenine dinucleotide phosphate + 5 CO2_CO2 in the cytosol. Fatty acid biosynthesis (n C14:1), encoded by gapfilled.
- Acetoacetyl ACP + 14 Nicotinamide adenine dinucleotide phosphate reduced + 20 H_H + 6 Malonyl acyl carrier protein → 7 H2O_H2O + 6 acyl carrier protein + 14 Nicotinamide adenine dinucleotide phosphate + Palmitoyl ACP n C160ACP + 6 CO2_CO2 in the cytosol. Fatty acid biosynthesis (n C16:0), encoded by gapfilled.
- Acetoacetyl ACP + 13 Nicotinamide adenine dinucleotide phosphate reduced + 19 H_H + 6 Malonyl acyl carrier protein → 7 H2O_H2O + 6 acyl carrier protein + cis hexadec 9 enoyl acyl carrier protein n C161 + 13 Nicotinamide adenine dinucleotide phosphate + 6 CO2_CO2 in the cytosol. Fatty acid biosynthesis (n C16:1), encoded by gapfilled.
- Acetoacetyl ACP + 15 Nicotinamide adenine dinucleotide phosphate reduced + 22 H_H + 7 Malonyl acyl carrier protein → cis octadec 11 enoyl acyl carrier protein n C181 + 7 acyl carrier protein + 15 Nicotinamide adenine dinucleotide phosphate + 8 H2O_H2O + 7 CO2_CO2 in the cytosol. Fatty acid biosynthesis (n C18:1), encoded by gapfilled.
- Acetyl CoA + H_H + Malonyl acyl carrier protein → Acetoacetyl ACP + CO2_CO2 + Coenzyme A in the cytosol. b ketoacyl synthase (EC 2.3.1.180), encoded by fabH2.
- H_H + Malonyl acyl carrier protein → CO2_CO2 + Acetyl ACP in the cytosol. Malonyl ACP decarboxylase (EC 2.3.1, 4.1.1.87), encoded by fabB or fabF3.